Porphyrin and chlorophyll metabolism in Escherichia coli (strain 'clone D i2')
Subsystem of Path2Models BMID000000142537, a genome-scale metabolic model of Escherichia coli (strain 'clone D i2'). It holds 29 reactions and 25 genes.
The model assigns no subsystems; reactions are grouped by the KEGG pathway of their KEGG reaction, so a group may be only a fragment of its pathway. Arrows are two-way because the pipeline did not curate directions.

1. Bilirubin beta-diglucuronide glucuronosohydrolase (MNXR59751_i), EC 1.-.-.-, 3.2.1.31
   bis(beta-glucosyluronate)bilirubin + 2 H2O + 3 AH2 ⇌ 2 D-glucopyranuronate + 3 an oxidized electron acceptor + D-Urobilinogen  (intracellular)
   Genes: i02_1829
   KEGG R04979

2. protoheme IX farnesyltransferase (MNXR55622_i), EC 2.5.1.-
   H2O + heme b + Farnesyl diphosphate ⇌ diphosphate(3-) + ferroheme o  (intracellular)
   Genes: i02_0520
   KEGG R07411

3. L-glutamate:tRNA(Glu) ligase (AMP-forming) (MNXR48752_i), EC 6.1.1.17, 6.1.1.24
   ATP + L-glutamate + tRNA(Glu) ⇌ diphosphate(3-) + AMP + L-glutamyl-tRNA(Glu)  (intracellular)
   Genes: i02_2732
   KEGG R05578

4. L-glutamate-semialdehyde: NADP+ oxidoreductase(L-glutamyl-tRNA(Glu)-forming) (MNXR48203_i), EC 1.2.1.70
   H(+) + NADPH + L-glutamyl-tRNA(Glu) ⇌ (S)-4-amino-5-oxopentanoic acid zwitterion + NADP(+) + tRNA(Glu)  (intracellular)
   Genes: i02_1498
   KEGG R04109

5. (S)-4-Amino-5-oxopentanoate 4,5-aminomutase (MNXR2422_i), EC 5.4.3.8
   5-aminolevulinate ⇌ (S)-4-amino-5-oxopentanoic acid zwitterion  (intracellular)
   Genes: i02_0174
   KEGG R02272

6. R05222 (MNXR356_i), EC 2.7.7.62
   H(+) + GTP + adenosylcobinamide phosphate(1-) ⇌ diphosphate(3-) + adenosylcobinamide-GDP  (intracellular)
   Genes: i02_2289
   KEGG R05222

7. R05223 (MNXR496_i), EC 2.7.8.26
   H(+) + GMP(3-) + adenosylcobalamin ⇌ adenosylcobinamide-GDP + alpha-ribazole  (intracellular)
   Genes: i02_2288
   KEGG R05223

8. R04594 (MNXR4671_i), EC 3.1.3.73
   alpha-ribazole + phosphate ⇌ alpha-ribazole 5'-phosphate(2-) + H2O  (intracellular)
   Genes: i02_0698
   KEGG R04594

9. Nicotinate-nucleotide:dimethylbenzimidazole phospho-D-ribosyltransferase (MNXR3837_i), EC 2.4.2.21
   H(+) + alpha-ribazole 5'-phosphate(2-) + nicotinate ⇌ 5,6-dimethylbenzimidazole + nicotinate beta-D-ribonucleotide  (intracellular)
   Genes: i02_2287
   KEGG R04148

10. protoheme ferro-lyase (protoporphyrin-forming) (MNXR55401_i), EC 4.99.1.1
   2 H(+) + heme b ⇌ Fe(2+) + Protoporphyrin  (intracellular)
   Genes: i02_0570
   KEGG R00310

11. Fe(II):oxygen oxidoreductase (MNXR2250_i), EC 1.16.3.1
   4 H(+) + 4 Fe(2+) + dioxygen ⇌ 4 Fe(3+) + 2 H2O  (intracellular)
   Genes: i02_2137
   KEGG R00078

12. S-Adenosyl-L-methionine:uroporphyrin-III C-methyltransferase (MNXR55914_i), EC 4.99.1.4
   H(+) + 2 H(+) + siroheme ⇌ Fe(2+) + sirohydrochlorin  (intracellular)
   Genes: i02_3816
   KEGG R02864

13. S-Adenosyl-L-methionine:uroporphyrin-III C-methyltransferase (MNXR32398_i), EC 1.3.1.76, 2.1.1.107
   H(+) + NADH(2-) + sirohydrochlorin ⇌ NAD(+) + dihydrosirohydrochlorin  (intracellular)
   Genes: i02_3816
   KEGG R03947

14. S-adenosyl-L-methionine:uroporphyrin-III C-methyltransferase (MNXR32574_i), EC 2.1.1.107
   H(+) + 2 S-adenosyl-L-homocysteine + dihydrosirohydrochlorin ⇌ 2 S-adenosyl-L-methionine + uroporphyrinogen III(8-)  (intracellular)
   Genes: i02_3816 or i02_4315
   KEGG R03194

15. coproporphyrinogen-III:S-adenosyl-L-methionine oxidoreductase(decarboxylating) (MNXR1273_i), EC 1.3.99.22
   2 CO(2) + 2 5'-deoxyadenosine + protoporphyrinogen(2-) + 2 L-methionine zwitterion ⇌ 2 S-adenosyl-L-methionine + coproporphyrinogen III(4-)  (intracellular)
   Genes: i02_3259 or i02_3982 or i02_4409 or i02_2767
   KEGG R06895

16. Coproporphyrinogen:oxygen oxidoreductase(decarboxylating) (MNXR1272_i), EC 1.3.3.3
   2 H(+) + dioxygen + coproporphyrinogen III(4-) ⇌ 2 CO(2) + 2 H2O + protoporphyrinogen(2-)  (intracellular)
   Genes: i02_2767 or i02_3259 or i02_3982 or i02_4409
   KEGG R03220

17. Uroporphyrinogen-III carboxy-lyase (MNXR5288_i), EC 4.1.1.37
   4 H(+) + uroporphyrinogen III(8-) ⇌ 4 CO(2) + coproporphyrinogen III(4-)  (intracellular)
   Genes: i02_4544
   KEGG R03197

18. Uroporphyrinogen I carboxy-lyase (MNXR5289_i), EC 4.1.1.37
   4 H(+) + uroporphyrinogen I ⇌ 4 CO(2) + coproporphyrinogen I  (intracellular)
   Genes: i02_4544
   KEGG R04972

19. protoporphyrinogen IX:menaquinone oxidoreductase (MNXR61165_i), EC 1.3.5.3
   Protoporphyrin + 3 Menaquinol ⇌ protoporphyrinogen(2-) + 3 Menaquinone  (intracellular)
   Genes: i02_4391
   KEGG R09489

20. protoporphyrinogen-IX:oxygen oxidoreductase (MNXR56673_i), EC 1.3.3.4
   3 hydrogen peroxide + Protoporphyrin ⇌ protoporphyrinogen(2-) + 3 dioxygen  (intracellular)
   Genes: i02_4391
   KEGG R03222

21. Hydroxymethylbilane hydro-lyase(cyclizing) (MNXR5287_i), EC 4.2.1.75
   H2O + uroporphyrinogen III(8-) ⇌ preuroporphyrinogen(8-)  (intracellular)
   Genes: i02_4316
   KEGG R03165

22. porphobilinogen:(4-[2-carboxyethyl]-3-[carboxymethyl]pyrrol-2-yl)methyltransferase (hydrolysing) (MNXR2980_i), EC 2.5.1.61, 4.2.1.24, 4.3.1.8
   H2O + 4 porphobilinogen(1-) ⇌ 4 NH4(+) + preuroporphyrinogen(8-)  (intracellular)
   Genes: i02_4317
   KEGG R00084

23. NADH:cob(III)alamine oxidoreductase (MNXR59111_i), EC 1.16.1.3
   H(+) + 2 H2O + NAD(+) + 2 cob(II)alamin ⇌ 2 H(+) + NADH(2-) + 2 hydroxocobalamin  (intracellular)
   Genes: i02_4385
   KEGG R00097

24. 5-aminolevulinate hydro-lyase (adding 5-aminolevulinate and cyclizing; porphobilinogen-forming) (MNXR4380_i), EC 4.2.1.24
   H(+) + 2 H2O + porphobilinogen(1-) ⇌ 2 5-aminolevulinate  (intracellular)
   Genes: i02_0459
   KEGG R00036

25. ATP:cob(I)yrinic acid-a,c-diamide Cobeta-adenosyltransferase (MNXR55175_i), EC 2.5.1.17
   H(+) + ATP + Cob(I)yrinate a,c diamide ⇌ adenosylcob(III)yrinate a,c-diamide + triphosphate(4-)  (intracellular)
   Genes: i02_1566
   KEGG R05220

26. ATP:cobinamide Cobeta-adenosyltransferase (MNXR1053_i), EC 2.5.1.17
   H(+) + cob(I)inamide + ATP ⇌ triphosphate(4-) + adenosylcobinamide  (intracellular)
   Genes: i02_1566
   KEGG R07268

27. R05221 (MNXR495_i), EC 2.7.1.156
   H(+) + ADP + adenosylcobinamide phosphate(1-) ⇌ ATP + adenosylcobinamide  (intracellular)
   Genes: i02_2289
   KEGG R05221

28. R06558 (MNXR60183_i), EC 2.7.1.156
   H(+) + GTP + adenosylcobinamide ⇌ H(+) + GDP(2-) + adenosylcobinamide phosphate(1-)  (intracellular)
   Genes: i02_2289
   KEGG R06558

29. ATP:cob(I)alamin Co-beta-adenosyltransferase (MNXR39725_i), EC 2.5.1.17
   H(+) + ATP + cob(I)alamin ⇌ triphosphate(4-) + adenosylcobalamin  (intracellular)
   Genes: i02_2781
   KEGG R01492

Genes: i02_3259, i02_3982, i02_4409, i02_2767, i02_4385, i02_1829, i02_0520, i02_0570, i02_2137, i02_4544, i02_4316, i02_3816, i02_4315, i02_4317, i02_0459, i02_0174, i02_1498, i02_2732, i02_1566, i02_2289, i02_2781, i02_2288, i02_0698, i02_2287, i02_4391